Glycine, serine and threonine metabolism in an organism that the file does not name
Subsystem of Published model iOG654, a genome-scale metabolic model of an organism that the file does not name. It holds 21 reactions.
The model file names no subsystems; reactions are grouped by the subsystem or pathway that their identifiers have in BiGG, VMH, KEGG or MetaCyc, so a group may be only a fragment of its pathway.

- ATP + L-Aspartate ⇌ ADP + H+ + 4-Phospho-L-aspartate in the intracellular. ATP:L-aspartate 4-phosphotransferase, no gene assigned.
- NADP+ + Orthophosphate + L-Aspartate 4-semialdehyde ⇌ NADPH + H+ + 4-Phospho-L-aspartate in the intracellular. L-Aspartate-4-semialdehyde:NADP+ oxidoreductase (phosphorylating), no gene assigned.
- NADP+ + L-Homoserine ⇌ NADPH + 2 H+ + L-Aspartate 4-semialdehyde in the intracellular. L-Homoserine:NADP+ oxidoreductase, no gene assigned.
- ATP + L-Homoserine → ADP + H+ + O-Phospho-L-homoserine in the intracellular. ATP:L-homoserine O-phosphotransferase, no gene assigned.
- H2O + O-Phospho-L-homoserine → Orthophosphate + L-Threonine in the intracellular. O-Phospho-L-homoserine phospho-lyase (adding water), no gene assigned.
- L-Threonine → NH3 + H+ + 2-Oxobutanoate in the intracellular. L-threonine ammonia-lyase, no gene assigned.
- NH3 + H+ + L-Cysteine + 2-Oxobutanoate → H2O + L-Cystathionine in the intracellular. L-Cystathionine Lysteine-lyase (deaminating), no gene assigned.
- Pyruvate + L-Serine + H+ ⇌ L-Alanine + Hydroxypyruvate in the intracellular. L-Serine:pyruvate aminotransferase, no gene assigned.
- NADPH + H+ + Hydroxypyruvate → NADP+ + D-Glycerate in the intracellular. D-Glycerate:NADP+ 2-oxidoreductase, no gene assigned.
- ATP + D-Glycerate → ADP + H+ + 3-Phospho-D-glycerate in the intracellular. ATP:(R)-glycerate 3-phosphotransferase, no gene assigned.
- NAD+ + 3-Phospho-D-glycerate ⇌ NADH + H+ + 3-Phosphonooxypyruvate in the intracellular. 3-Phospho-D-glycerate:NAD+ 2-oxidoreductase, no gene assigned.
- L-Glutamate + 3-Phosphonooxypyruvate ⇌ 2-Oxoglutarate + H+ + O-Phospho-L-serine in the intracellular. 3-Phosphoserine:2-oxoglutarate aminotransferase, no gene assigned.
- H2O + O-Phospho-L-serine → Orthophosphate + L-Serine in the intracellular. L-O-Phosphoserine phosphohydrolase, no gene assigned.
- L-Serine + CDPdiacylglycerol → CMP + H+ + Phosphatidylserine in the intracellular. CDPdiacylglycerol:L-serine 3-O-phosphatidyltransferase, no gene assigned.
- L-Serine + H+ + Tetrahydrofolate → H2O + Glycine + 5,10-Methylenetetrahydrofolate in the intracellular. 5,10-Methylenetetrahydrofolate:glycine hydroxymethyltransferase, no gene assigned.
- Glycine + Lipoylprotein → CO2 + S-Aminomethyldihydrolipoylprotein in the intracellular. Glycine:lipoylprotein oxidoreductase (decarboxylating and, no gene assigned.
- Tetrahydrofolate + S-Aminomethyldihydrolipoylprotein → NH3 + 5,10-Methylenetetrahydrofolate + Dihydrolipoylprotein in the intracellular. S-Aminomethyldihydrolipoylprotein:(6S)-tetrahydrofolate, no gene assigned.
- NAD+ + Dihydrolipoylprotein → NADH + H+ + Lipoylprotein in the intracellular. 1.8.1.4, no gene assigned.
- L-Serine + H+ + L-Homocysteine → H2O + L-Cystathionine in the intracellular. L-Serine hydro-lyase (adding homocysteine), no gene assigned.
- L-Serine → NH3 + Pyruvate in the intracellular. L-serine ammonia-lyase, no gene assigned.
- NADH + H+ + Hydroxypyruvate → NAD+ + D-Glycerate in the intracellular. D-Glycerate:NADP+ 2-oxidoreductase, no gene assigned.